ecModel_batch (SysBioChalmers/EnzymeConstrained_humanModels): Glycolysis / Gluconeogenesis
Organism: Homo sapiens
110 reactions and 47 genes.

1. (arm) (arm_HMR_3905)
   ethanol + NAD+ => pmet_HMR_3905  (cytosol)
   Genes: PTGR3 or ADH5

2. (No1) (HMR_3905No1)
   pmet_HMR_3905 [cytosol] + 0.00057249 prot_Q8N4Q0 [extracellular] => acetaldehyde [cytosol] + H+ [cytosol] + NADH [cytosol]
   Genes: PTGR3

3. (No1) (HMR_4283No1)
   acetaldehyde [cytosol] + H2O [cytosol] + NADP+ [cytosol] + 7.1592e-06 prot_P47895 [extracellular] => acetate [cytosol] + 2 H+ [cytosol] + NADPH [cytosol]
   Genes: ALDH1A3

4. (No1) (HMR_4097No1)
   acetate [cytosol] + ATP [cytosol] + CoA [cytosol] + 2.9551e-08 prot_Q9NR19 [extracellular] => acetyl-CoA [cytosol] + AMP [cytosol] + PPi [cytosol]
   Genes: ACSS2

5. (No1) (HMR_4133No1)
   acetate [cytosol] + ATP [cytosol] + H+ [cytosol] + 2.9551e-08 prot_Q9NR19 [extracellular] => acetyl adenylate [cytosol] + PPi [cytosol]
   Genes: ACSS2

6. (No1) (HMR_4108No1)
   acetyl adenylate [cytosol] + CoA [cytosol] + 1.917e-06 prot_Q9NR19 [extracellular] => acetyl-CoA [cytosol] + AMP [cytosol] + H+ [cytosol]
   Genes: ACSS2

7. (No2) (HMR_3905No2)
   pmet_HMR_3905 [cytosol] + 1.5288e-07 prot_P11766 [extracellular] => acetaldehyde [cytosol] + H+ [cytosol] + NADH [cytosol]
   Genes: ADH5

8. (No1) (HMR_3907No1)
   ethanol [cytosol] + NADP+ [cytosol] + 2.0839e-07 prot_P14550 [extracellular] => acetaldehyde [cytosol] + H+ [cytosol] + NADPH [cytosol]
   Genes: AKR1A1

9. (arm) (arm_HMR_8357)
   acetaldehyde + H2O + NAD+ => pmet_HMR_8357  (mitochondria)
   Genes: ALDH3A2 or ALDH1B1 or ALDH9A1

10. (No1) (HMR_8357No1)
   pmet_HMR_8357 [mitochondria] + 1.41e-05 prot_P51648 [extracellular] => acetate [mitochondria] + 2 H+ [mitochondria] + NADH [mitochondria]
   Genes: ALDH3A2

11. (No1) (HMR_4099No1)
   acetate [mitochondria] + ATP [mitochondria] + CoA [mitochondria] + 2.9551e-08 prot_Q9NUB1 [extracellular] => acetyl-CoA [mitochondria] + AMP [mitochondria] + PPi [mitochondria]
   Genes: ACSS1

12. (No2) (HMR_8357No2)
   pmet_HMR_8357 [mitochondria] + 1.41e-05 prot_P30837 [extracellular] => acetate [mitochondria] + 2 H+ [mitochondria] + NADH [mitochondria]
   Genes: ALDH1B1

13. (No3) (HMR_8357No3)
   pmet_HMR_8357 [mitochondria] + 1.41e-05 prot_P49189 [extracellular] => acetate [mitochondria] + 2 H+ [mitochondria] + NADH [mitochondria]
   Genes: ALDH9A1

14. (No1) (HMR_4360No1)
   H2O [cytosol] + methylglyoxal [cytosol] + NADP+ [cytosol] + 0.00057249 prot_Q8N4Q0 [extracellular] => 2 H+ [cytosol] + NADPH [cytosol] + pyruvate [cytosol]
   Genes: PTGR3

15. (arm) (arm_HMR_4388)
   H+ + NADH + pyruvate => pmet_HMR_4388  (cytosol)
   Genes: LDHB or LDHA or UEVLD

16. (No1) (HMR_4388No1)
   1.0046e-06 prot_P07195 [extracellular] + pmet_HMR_4388 [cytosol] => L-lactate [cytosol] + NAD+ [cytosol]
   Genes: LDHB

17. (reversible) (arm) (arm_HMR_4388_REV)
   L-lactate + NAD+ => pmet_HMR_4388_REV  (cytosol)
   Genes: LDHB or LDHA or UEVLD

18. (reversible) (No1) (HMR_4388_REVNo1)
   4.6296e-06 prot_P07195 [extracellular] + pmet_HMR_4388_REV [cytosol] => H+ [cytosol] + NADH [cytosol] + pyruvate [cytosol]
   Genes: LDHB

19. (reversible) (No2) (HMR_4388_REVNo2)
   4.6296e-06 prot_P00338 [extracellular] + pmet_HMR_4388_REV [cytosol] => H+ [cytosol] + NADH [cytosol] + pyruvate [cytosol]
   Genes: LDHA

20. (reversible) (No3) (HMR_4388_REVNo3)
   4.6296e-06 prot_Q8IX04 [extracellular] + pmet_HMR_4388_REV [cytosol] => H+ [cytosol] + NADH [cytosol] + pyruvate [cytosol]
   Genes: UEVLD

21. (No2) (HMR_4388No2)
   1.0046e-06 prot_P00338 [extracellular] + pmet_HMR_4388 [cytosol] => L-lactate [cytosol] + NAD+ [cytosol]
   Genes: LDHA

22. (No3) (HMR_4388No3)
   1.0046e-06 prot_Q8IX04 [extracellular] + pmet_HMR_4388 [cytosol] => L-lactate [cytosol] + NAD+ [cytosol]
   Genes: UEVLD

23. (No1) (HMR_4521No1)
   glucose-6-phosphate [endoplasmic reticulum] + H2O [endoplasmic reticulum] + 2.989e-06 prot_Q9BUM1 [extracellular] => glucose [endoplasmic reticulum] + Pi [endoplasmic reticulum]
   Genes: G6PC3

24. (No1) (HMR_6410No1)
   H+ [mitochondria] + lipoamide [mitochondria] + pyruvate [mitochondria] + 3.9739e-06 prot_P08559 [extracellular] + 3.9739e-06 prot_P11177 [extracellular] => CO2 [mitochondria] + S-acetyldihydrolipoamide [mitochondria]
   Genes: PDHA1 and PDHB

25. (No1) (HMR_6412No1)
   CoA [mitochondria] + S-acetyldihydrolipoamide [mitochondria] + 3.0899e-07 prot_P08559 [extracellular] + 3.0899e-07 prot_P11177 [extracellular] + 3.0899e-07 prot_P09622 [extracellular] + 3.0899e-07 prot_P10515 [extracellular] => acetyl-CoA [mitochondria] + dihydrolipoamide [mitochondria]
   Genes: DLD and PDHA1 and DLAT and PDHB

26. (No1) (HMR_8360No1)
   ethanol [peroxisome] + H2O2 [peroxisome] + 1.2801e-09 prot_P04040 [extracellular] => acetaldehyde [peroxisome] + 2 H2O [peroxisome]
   Genes: CAT

27. (No1) (HMR_8757No1)
   ethanol [cytosol] + H+ [cytosol] + NADPH [cytosol] + O2 [cytosol] + 1.177e-05 prot_P05181 [extracellular] => acetaldehyde [cytosol] + 2 H2O [cytosol] + NADP+ [cytosol]
   Genes: CYP2E1

28. Glycerol-3-Phosphate Dehydrogenase (FAD), Mitochondrial (No1) (G3PD2mNo1)
   FAD [mitochondria] + sn-glycerol-3-phosphate [cytosol] + 8.3417e-06 prot_P43304 [extracellular] => DHAP [cytosol] + FADH2 [mitochondria]
   Genes: GPD2

29. (arm) (arm_HMR_4355)
   DHAP + erythrose-4-phosphate => pmet_HMR_4355  (cytosol)
   Genes: ALDOC or ALDOA or LOC112694756

30. (No1) (HMR_4355No1)
   pmet_HMR_4355 [cytosol] + 4.6529e-06 prot_P09972 [extracellular] => sedoheptulose-1,7-bisphosphate [cytosol]
   Genes: ALDOC

31. (No2) (HMR_4355No2)
   pmet_HMR_4355 [cytosol] + 4.6529e-06 prot_P04075 [extracellular] => sedoheptulose-1,7-bisphosphate [cytosol]
   Genes: ALDOA

32. (arm) (arm_HMR_4375)
   DHAP + GAP => pmet_HMR_4375  (cytosol)
   Genes: ALDOC or ALDOA or LOC112694756

33. (No1) (HMR_4375No1)
   4.6529e-06 prot_P09972 [extracellular] + pmet_HMR_4375 [cytosol] => fructose-1,6-bisphosphate [cytosol]
   Genes: ALDOC

34. (reversible) (arm) (arm_HMR_4375_REV)
   fructose-1,6-bisphosphate => pmet_HMR_4375_REV  (cytosol)
   Genes: ALDOC or ALDOA or LOC112694756

35. (reversible) (No1) (HMR_4375_REVNo1)
   4.6529e-06 prot_P09972 [extracellular] + pmet_HMR_4375_REV [cytosol] => DHAP [cytosol] + GAP [cytosol]
   Genes: ALDOC

36. (No1) (HMR_4391No1)
   DHAP [cytosol] + 2.9064e-08 prot_P60174 [extracellular] => GAP [cytosol]
   Genes: TPI1

37. (reversible) (No1) (HMR_4373_REVNo1)
   GAP [cytosol] + NAD+ [cytosol] + Pi [cytosol] + 1.3959e-06 prot_P04406 [extracellular] => 1,3-bisphospho-D-glycerate [cytosol] + H+ [cytosol] + NADH [cytosol]
   Genes: GAPDH

38. (arm) (arm_HMR_4368)
   1,3-bisphospho-D-glycerate + ADP => pmet_HMR_4368  (cytosol)
   Genes: PGK1 or MIA3

39. (No1) (HMR_4368No1)
   pmet_HMR_4368 [cytosol] + 1.055e-07 prot_P00558 [extracellular] => 3-phospho-D-glycerate [cytosol] + ATP [cytosol]
   Genes: PGK1

40. (reversible) (arm) (arm_HMR_4365_REV)
   3-phospho-D-glycerate => pmet_HMR_4365_REV  (cytosol)
   Genes: PGAM1 or BPGM

41. (reversible) (No1) (HMR_4365_REVNo1)
   5.2411e-07 prot_P18669 [extracellular] + pmet_HMR_4365_REV [cytosol] => 2-phospho-D-glycerate [cytosol]
   Genes: PGAM1

42. (arm) (arm_HMR_4363)
   2-phospho-D-glycerate => pmet_HMR_4363  (cytosol)
   Genes: ENO1 or ENO3 or ENO2

43. (No1) (HMR_4363No1)
   pmet_HMR_4363 [cytosol] + 3.4008e-06 prot_P06733 [extracellular] => H2O [cytosol] + PEP [cytosol]
   Genes: ENO1

44. (arm) (arm_HMR_4358)
   ADP + H+ + PEP => pmet_HMR_4358  (cytosol)
   Genes: PKM or HCN3

45. (No1) (HMR_4358No1)
   pmet_HMR_4358 [cytosol] + 5.8357e-06 prot_P14618 [extracellular] => ATP [cytosol] + pyruvate [cytosol]
   Genes: PKM

46. (No2) (HMR_4358No2)
   pmet_HMR_4358 [cytosol] + 5.8357e-06 prot_Q9P1Z3 [extracellular] => ATP [cytosol] + pyruvate [cytosol]
   Genes: HCN3

47. (reversible) (arm) (arm_HMR_4363_REV)
   H2O + PEP => pmet_HMR_4363_REV  (cytosol)
   Genes: ENO1 or ENO3 or ENO2

48. (reversible) (No1) (HMR_4363_REVNo1)
   3.4008e-06 prot_P06733 [extracellular] + pmet_HMR_4363_REV [cytosol] => 2-phospho-D-glycerate [cytosol]
   Genes: ENO1

49. (arm) (arm_HMR_4365)
   2-phospho-D-glycerate => pmet_HMR_4365  (cytosol)
   Genes: PGAM1 or BPGM

50. (No1) (HMR_4365No1)
   pmet_HMR_4365 [cytosol] + 0.075075 prot_P18669 [extracellular] => 3-phospho-D-glycerate [cytosol]
   Genes: PGAM1

51. (reversible) (arm) (arm_HMR_4368_REV)
   3-phospho-D-glycerate + ATP => pmet_HMR_4368_REV  (cytosol)
   Genes: PGK1 or MIA3

52. (reversible) (No1) (HMR_4368_REVNo1)
   3.3347e-07 prot_P00558 [extracellular] + pmet_HMR_4368_REV [cytosol] => 1,3-bisphospho-D-glycerate [cytosol] + ADP [cytosol]
   Genes: PGK1

53. (arm) (arm_HMR_4370)
   1,3-bisphospho-D-glycerate + H2O => pmet_HMR_4370  (cytosol)
   Genes: ACYP1 or ACYP2

54. (No1) (HMR_4370No1)
   pmet_HMR_4370 [cytosol] + 1.9562e-07 prot_P07311 [extracellular] => 3-phospho-D-glycerate [cytosol] + H+ [cytosol] + Pi [cytosol]
   Genes: ACYP1

55. (No2) (HMR_4370No2)
   pmet_HMR_4370 [cytosol] + 1.9562e-07 prot_P14621 [extracellular] => 3-phospho-D-glycerate [cytosol] + H+ [cytosol] + Pi [cytosol]
   Genes: ACYP2

56. (arm) (arm_HMR_4371)
   1,3-bisphospho-D-glycerate => pmet_HMR_4371  (cytosol)
   Genes: PGAM1 or BPGM

57. (No1) (HMR_4371No1)
   0.075075 prot_P18669 [extracellular] + pmet_HMR_4371 [cytosol] => 2,3-bisphospho-D-glycerate [cytosol] + H+ [cytosol]
   Genes: PGAM1

58. (No1) (HMR_4372No1)
   2,3-bisphospho-D-glycerate [cytosol] + H2O [cytosol] + 0.075075 prot_P07738 [extracellular] => 3-phospho-D-glycerate [cytosol] + Pi [cytosol]
   Genes: BPGM

59. (No2) (HMR_4371No2)
   0.075075 prot_P07738 [extracellular] + pmet_HMR_4371 [cytosol] => 2,3-bisphospho-D-glycerate [cytosol] + H+ [cytosol]
   Genes: BPGM

60. (No1) (HMR_4373No1)
   1,3-bisphospho-D-glycerate [cytosol] + H+ [cytosol] + NADH [cytosol] + 3.7742e-06 prot_P04406 [extracellular] => GAP [cytosol] + NAD+ [cytosol] + Pi [cytosol]
   Genes: GAPDH

61. (reversible) (No1) (HMR_4391_REVNo1)
   GAP [cytosol] + 2.9064e-08 prot_P60174 [extracellular] => DHAP [cytosol]
   Genes: TPI1

62. (reversible) (No2) (HMR_4368_REVNo2)
   3.3347e-07 prot_Q5JRA6 [extracellular] + pmet_HMR_4368_REV [cytosol] => 1,3-bisphospho-D-glycerate [cytosol] + ADP [cytosol]
   Genes: MIA3

63. (No2) (HMR_4365No2)
   pmet_HMR_4365 [cytosol] + 0.075075 prot_P07738 [extracellular] => 3-phospho-D-glycerate [cytosol]
   Genes: BPGM

64. (reversible) (No2) (HMR_4363_REVNo2)
   3.4008e-06 prot_P13929 [extracellular] + pmet_HMR_4363_REV [cytosol] => 2-phospho-D-glycerate [cytosol]
   Genes: ENO3

65. (reversible) (No3) (HMR_4363_REVNo3)
   3.4008e-06 prot_P09104 [extracellular] + pmet_HMR_4363_REV [cytosol] => 2-phospho-D-glycerate [cytosol]
   Genes: ENO2

66. (No2) (HMR_4363No2)
   pmet_HMR_4363 [cytosol] + 3.4008e-06 prot_P13929 [extracellular] => H2O [cytosol] + PEP [cytosol]
   Genes: ENO3

67. (No3) (HMR_4363No3)
   pmet_HMR_4363 [cytosol] + 3.4008e-06 prot_P09104 [extracellular] => H2O [cytosol] + PEP [cytosol]
   Genes: ENO2

68. (reversible) (No2) (HMR_4365_REVNo2)
   5.2411e-07 prot_P07738 [extracellular] + pmet_HMR_4365_REV [cytosol] => 2-phospho-D-glycerate [cytosol]
   Genes: BPGM

69. (No2) (HMR_4368No2)
   pmet_HMR_4368 [cytosol] + 1.055e-07 prot_Q5JRA6 [extracellular] => 3-phospho-D-glycerate [cytosol] + ATP [cytosol]
   Genes: MIA3

70. (reversible) (No2) (HMR_4375_REVNo2)
   4.6529e-06 prot_P04075 [extracellular] + pmet_HMR_4375_REV [cytosol] => DHAP [cytosol] + GAP [cytosol]
   Genes: ALDOA

71. (No2) (HMR_4375No2)
   4.6529e-06 prot_P04075 [extracellular] + pmet_HMR_4375 [cytosol] => fructose-1,6-bisphosphate [cytosol]
   Genes: ALDOA

72. (arm) (arm_HMR_4281)
   H+ + NADH + pyruvate => pmet_HMR_4281  (peroxisome)
   Genes: LDHB or LDHA or UEVLD

73. (No1) (HMR_4281No1)
   pmet_HMR_4281 [peroxisome] + 1.0046e-06 prot_P07195 [extracellular] => L-lactate [peroxisome] + NAD+ [peroxisome]
   Genes: LDHB

74. (reversible) (arm) (arm_HMR_4281_REV)
   L-lactate + NAD+ => pmet_HMR_4281_REV  (peroxisome)
   Genes: LDHB or LDHA or UEVLD

75. (reversible) (No1) (HMR_4281_REVNo1)
   4.6296e-06 prot_P07195 [extracellular] + pmet_HMR_4281_REV [peroxisome] => H+ [peroxisome] + NADH [peroxisome] + pyruvate [peroxisome]
   Genes: LDHB

76. (reversible) (No2) (HMR_4281_REVNo2)
   4.6296e-06 prot_P00338 [extracellular] + pmet_HMR_4281_REV [peroxisome] => H+ [peroxisome] + NADH [peroxisome] + pyruvate [peroxisome]
   Genes: LDHA

77. (reversible) (No3) (HMR_4281_REVNo3)
   4.6296e-06 prot_Q8IX04 [extracellular] + pmet_HMR_4281_REV [peroxisome] => H+ [peroxisome] + NADH [peroxisome] + pyruvate [peroxisome]
   Genes: UEVLD

78. (No2) (HMR_4281No2)
   pmet_HMR_4281 [peroxisome] + 1.0046e-06 prot_P00338 [extracellular] => L-lactate [peroxisome] + NAD+ [peroxisome]
   Genes: LDHA

79. (No3) (HMR_4281No3)
   pmet_HMR_4281 [peroxisome] + 1.0046e-06 prot_Q8IX04 [extracellular] => L-lactate [peroxisome] + NAD+ [peroxisome]
   Genes: UEVLD

80. (arm) (arm_HMR_4379)
   ATP + fructose-6-phosphate => pmet_HMR_4379  (cytosol)
   Genes: PFKP or PFKL or PFKM

81. (No1) (HMR_4379No1)
   pmet_HMR_4379 [cytosol] + 7.7809e-07 prot_Q01813 [extracellular] => ADP [cytosol] + fructose-1,6-bisphosphate [cytosol] + H+ [cytosol]
   Genes: PFKP

82. (No2) (HMR_4379No2)
   pmet_HMR_4379 [cytosol] + 7.7809e-07 prot_P17858 [extracellular] => ADP [cytosol] + fructose-1,6-bisphosphate [cytosol] + H+ [cytosol]
   Genes: PFKL

83. (No3) (HMR_4379No3)
   pmet_HMR_4379 [cytosol] + 7.7809e-07 prot_P08237 [extracellular] => ADP [cytosol] + fructose-1,6-bisphosphate [cytosol] + H+ [cytosol]
   Genes: PFKM

84. (arm) (arm_HMR_4301)
   fructose-6-phosphate + UTP => pmet_HMR_4301  (cytosol)
   Genes: PFKP or PFKL or PFKM or CFAP410

85. (No1) (HMR_4301No1)
   7.7809e-07 prot_Q01813 [extracellular] + pmet_HMR_4301 [cytosol] => fructose-1,6-bisphosphate [cytosol] + H+ [cytosol] + UDP [cytosol]
   Genes: PFKP

86. (No2) (HMR_4301No2)
   7.7809e-07 prot_P17858 [extracellular] + pmet_HMR_4301 [cytosol] => fructose-1,6-bisphosphate [cytosol] + H+ [cytosol] + UDP [cytosol]
   Genes: PFKL

87. (No3) (HMR_4301No3)
   7.7809e-07 prot_P08237 [extracellular] + pmet_HMR_4301 [cytosol] => fructose-1,6-bisphosphate [cytosol] + H+ [cytosol] + UDP [cytosol]
   Genes: PFKM

88. (No4) (HMR_4301No4)
   pmet_HMR_4301 [cytosol] + 7.7809e-07 prot_O43822 [extracellular] => fructose-1,6-bisphosphate [cytosol] + H+ [cytosol] + UDP [cytosol]
   Genes: CFAP410

89. (No1) (HMR_4381No1)
   fructose-6-phosphate [cytosol] + 8.3417e-08 prot_P06744 [extracellular] => glucose-6-phosphate [cytosol]
   Genes: GPI

90. (reversible) (No1) (HMR_4381_REVNo1)
   glucose-6-phosphate [cytosol] + 8.3417e-08 prot_P06744 [extracellular] => fructose-6-phosphate [cytosol]
   Genes: GPI

91. (reversible) (No1) (HMR_7749_REVNo1)
   fructose-6-phosphate [cytosol] + 8.3417e-08 prot_P06744 [extracellular] => beta-D-glucose-6-phosphate [cytosol]
   Genes: GPI

92. (No1) (HMR_7748No1)
   beta-D-glucose-6-phosphate [cytosol] + 8.3417e-08 prot_P06744 [extracellular] => glucose-6-phosphate [cytosol]
   Genes: GPI

93. (reversible) (arm) (arm_HMR_4396_REV)
   glucose-6-phosphate => pmet_HMR_4396_REV  (cytosol)
   Genes: PGM1 or PGM2

94. (reversible) (No1) (HMR_4396_REVNo1)
   1.6751e-07 prot_P36871 [extracellular] + pmet_HMR_4396_REV [cytosol] => glucose-1-phosphate [cytosol]
   Genes: PGM1

95. (arm) (arm_HMR_4396)
   glucose-1-phosphate => pmet_HMR_4396  (cytosol)
   Genes: PGM1 or PGM2

96. (No1) (HMR_4396No1)
   pmet_HMR_4396 [cytosol] + 1.6751e-07 prot_P36871 [extracellular] => glucose-6-phosphate [cytosol]
   Genes: PGM1

97. (reversible) (No1) (HMR_7748_REVNo1)
   glucose-6-phosphate [cytosol] + 8.3417e-08 prot_P06744 [extracellular] => beta-D-glucose-6-phosphate [cytosol]
   Genes: GPI

98. (No1) (HMR_7749No1)
   beta-D-glucose-6-phosphate [cytosol] + 8.3417e-08 prot_P06744 [extracellular] => fructose-6-phosphate [cytosol]
   Genes: GPI

99. (No2) (HMR_4396No2)
   pmet_HMR_4396 [cytosol] + 1.6751e-07 prot_Q96G03 [extracellular] => glucose-6-phosphate [cytosol]
   Genes: PGM2

100. (reversible) (No2) (HMR_4396_REVNo2)
   1.6751e-07 prot_Q96G03 [extracellular] + pmet_HMR_4396_REV [cytosol] => glucose-1-phosphate [cytosol]
   Genes: PGM2

101. (arm) (arm_HMR_4394)
   ATP + glucose => pmet_HMR_4394  (cytosol)
   Genes: HK1 or ADPGK or HK2

102. (No1) (HMR_4394No1)
   pmet_HMR_4394 [cytosol] + 4.4587e-06 prot_P19367 [extracellular] => ADP [cytosol] + glucose-6-phosphate [cytosol] + H+ [cytosol]
   Genes: HK1

103. (No2) (HMR_4394No2)
   pmet_HMR_4394 [cytosol] + 2.3946e-06 prot_Q9BRR6 [extracellular] => ADP [cytosol] + glucose-6-phosphate [cytosol] + H+ [cytosol]
   Genes: ADPGK

104. (No3) (HMR_4394No3)
   pmet_HMR_4394 [cytosol] + 4.4587e-06 prot_P52789 [extracellular] => ADP [cytosol] + glucose-6-phosphate [cytosol] + H+ [cytosol]
   Genes: HK2

105. (No1) (HMR_7745No1)
   beta-D-glucose [cytosol] + 2.3148e-08 prot_Q96C23 [extracellular] => glucose [cytosol]
   Genes: GALM

106. (reversible) (No1) (HMR_7745_REVNo1)
   glucose [cytosol] + 2.3148e-08 prot_Q96C23 [extracellular] => beta-D-glucose [cytosol]
   Genes: GALM

107. (arm) (arm_HMR_7746)
   ATP + beta-D-glucose => pmet_HMR_7746  (cytosol)
   Genes: HK1 or HK2

108. (No1) (HMR_7746No1)
   4.4587e-06 prot_P19367 [extracellular] + pmet_HMR_7746 [cytosol] => ADP [cytosol] + beta-D-glucose-6-phosphate [cytosol] + H+ [cytosol]
   Genes: HK1

109. (No2) (HMR_7746No2)
   4.4587e-06 prot_P52789 [extracellular] + pmet_HMR_7746 [cytosol] => ADP [cytosol] + beta-D-glucose-6-phosphate [cytosol] + H+ [cytosol]
   Genes: HK2

110. (No1) (HMR_7747No1)
   ADP [cytosol] + beta-D-glucose [cytosol] + 2.3946e-06 prot_Q9BRR6 [extracellular] => AMP [cytosol] + beta-D-glucose-6-phosphate [cytosol] + H+ [cytosol]
   Genes: ADPGK